Tetrahydrobiopterin in an organism that the file does not name
Subsystem of OptFlux repository model iAF692, a genome-scale metabolic model of an organism that the file does not name. It holds 1 reaction.
The model file names no subsystems; reactions are grouped by the subsystem or pathway that their identifiers have in BiGG, VMH, KEGG or MetaCyc, so a group may be only a fragment of its pathway.

reaction | equation | compartment | EC | gene rule | PMID
6-pyruvoyltetrahydropterin synthase | 2-Amino-4-hydroxy-6- erythro-1 2 3-trihydroxypropyl dihydropteridine triphosphate => 6-Pyruvoyl-5 6 7 8-tetrahydropterin + Inorganic triphosphate | cytosol | 4.2.3.12 | - | -